Path2Models BMID000000140461: D-Glutamine and D-glutamate metabolism
Organism: Kangiella koreensis (strain DSM 16069 / KCTC 12182 / SW-125)
7 reactions and 18 genes.
The model assigns no subsystems; reactions are grouped by the KEGG pathway of their KEGG reaction, so a group may be only a fragment of its pathway. Arrows are two-way because the pipeline did not curate directions.

reaction | equation | compartment | EC | gene rule | PMID
MNXR32746_i: L-Glutamine amidohydrolase | H2O + L-glutamine zwitterion <-> NH4(+) + L-glutamate | intracellular | 1.4.1.13, 1.4.7.1, 3.5.1.2, 3.5.1.38, 4.3.3.6, 6.3.5.4, 6.3.5.5 | Kkor_0679 or Kkor_2288 or MetaCyc_GHCO_1077_MONOMER or MetaCyc_GHCO_2435_MONOMER or MetaCyc_GHCO_2436_MONOMER or MetaCyc_GHCO_2493_MONOMER or MetaCyc_GHCO_694_MONOMER or MetaCyc_GHCO_2098_MONOMER | -
MNXR32818_i: L-glutamate:NAD+ oxidoreductase (deaminating) | H2O + NAD(+) + L-glutamate <-> H(+) + NADH(2-) + NH4(+) + 2-oxoglutarate | intracellular | 1.4.1.2, 1.4.1.3, 1.4.1.4 | Kkor_1988 or Kkor_2077 or Kkor_0910 or MetaCyc_GHCO_2035_MONOMER | -
MNXR33333_i: L-Glutamate:NADP+ oxidoreductase (deaminating) | H2O + NADP(+) + L-glutamate <-> H(+) + NH4(+) + 2-oxoglutarate + NADPH | intracellular | 1.4.1.13, 1.4.1.2, 1.4.1.3, 1.4.1.4 | Kkor_2077 or Kkor_0910 or Kkor_1988 | -
MNXR6613_i: D-Glutamine amidohydrolase | NH4(+) + D-glutamate <-> D-glutamine + H2O | intracellular | 3.5.1.2, 3.5.1.35, 3.5.1.38 | Kkor_0679 | -
MNXR31606_i: glutamate racemase | L-glutamate <-> D-glutamate | intracellular | 5.1.1.3 | Kkor_0190 or MetaCyc_GHCO_190_MONOMER | -
MNXR5205_i: UDP-N-acetylmuramoyl-L-alanine:D-glutamate ligase(ADP-forming) | H(+) + ADP + phosphate + UDP-N-acetylmuramoyl-L-alanyl-D-glutamate(4-) <-> UDP-N-acetylmuramoyl-L-alaninate(3-) + ATP + D-glutamate | intracellular | 6.3.2.9 | Kkor_0687 or MetaCyc_GHCO_702_MONOMER | -
MNXR55986_i: UDP-N-acetylmuramate:L-alanine ligase (ADP-forming) | H(+) + UDP-N-acetylmuramoyl-L-alaninate(3-) + ADP + phosphate <-> ATP + L-alanine zwitterion + UDP-N-acetyl-alpha-D-muramate | intracellular | 6.3.2.8 | Kkor_0690 or MetaCyc_GHCO_705_MONOMER | -

Genes: Kkor_1988, Kkor_2077, Kkor_0910, MetaCyc_GHCO_2035_MONOMER, Kkor_0679, Kkor_2288, MetaCyc_GHCO_1077_MONOMER, MetaCyc_GHCO_2435_MONOMER, MetaCyc_GHCO_2436_MONOMER, MetaCyc_GHCO_2493_MONOMER, MetaCyc_GHCO_694_MONOMER, MetaCyc_GHCO_2098_MONOMER, Kkor_0690, MetaCyc_GHCO_705_MONOMER, Kkor_0687, MetaCyc_GHCO_702_MONOMER, Kkor_0190, MetaCyc_GHCO_190_MONOMER